AGORA2 Streptococcus agalactiae CCUG 91: Peptide metabolism
Organism: Streptococcus agalactiae CCUG 91
18 reactions and 2 genes.

- L-alanyl-L-aspartate + H2O ⇌ L-alanine + L-aspartate in the cytosol. Hydrolysis of L-alanyl-L-aspartate (EC 3.4.11.23), encoded by QOR44_RS04050 or SAG0049_RS119205. MetaNetX MNXR63966.
- L-alanyl-L-glutamine + H2O ⇌ L-alanine + L-glutamine in the cytosol. Hydrolysis of L-alanyl-L-glutamine (EC 3.4.11.23), encoded by QOR44_RS04050 or SAG0049_RS119205. MetaNetX MNXR63967.
- L-alanyl-L-glutamate + H2O ⇌ L-alanine + L-glutamate in the cytosol. Hydrolysis of L-alanyl-L-glutamate (EC 3.4.11.23), encoded by QOR44_RS04050 or SAG0049_RS119205. MetaNetX MNXR46338.
- L-alanylglycine + H2O ⇌ L-alanine + Glycine in the cytosol. Hydrolysis of L-alanylglycine (EC 3.4.11.23), encoded by SAG0049_RS119205 or QOR44_RS04050. MetaNetX MNXR63968.
- L-alanyl-L-histidine + H2O ⇌ L-alanine + L-histidine in the cytosol. Hydrolysis of L-alanyl-L-histidine (EC 3.4.11.23), encoded by SAG0049_RS119205 or QOR44_RS04050. MetaNetX MNXR63969.
- L-alanyl-L-leucine + H2O ⇌ L-alanine + L-leucine in the cytosol. Hydrolysis of L-alanyl-L-leucine (EC 3.4.11.23), encoded by SAG0049_RS119205 or QOR44_RS04050. MetaNetX MNXR14387.
- L-alanyl-L-threonine + H2O ⇌ L-alanine + L-threonine in the cytosol. Hydrolysis of L-alanyl-L-threonine (EC 3.4.11.23), encoded by QOR44_RS04050 or SAG0049_RS119205. MetaNetX MNXR80879.
- H2O + L-methionyl-L-alanine ⇌ L-alanine + L-methionine in the cytosol. Hydrolysis of L-methionyl-L-alanine (EC 3.4.11.23), encoded by SAG0049_RS119205 or QOR44_RS04050. MetaNetX MNXR80876.
- Glycyl-L-methionine + H2O ⇌ Glycine + L-methionine in the cytosol. Hydrolysis of Glycyl-L-methionine (EC 3.4.11.23), encoded by SAG0049_RS119205 or QOR44_RS04050. MetaNetX MNXR63965.
- Glycyl-L-asparagine + H2O ⇌ L-asparagine + Glycine in the cytosol. Hydrolysis of Glycyl-L-asparagine (EC 3.4.11.23), encoded by QOR44_RS04050 or SAG0049_RS119205. MetaNetX MNXR63971.
- Glycyl-L-aspartate + H2O ⇌ L-aspartate + Glycine in the cytosol. Hydrolysis of Glycyl-L-aspartate (EC 3.4.11.23), encoded by SAG0049_RS119205 or QOR44_RS04050. MetaNetX MNXR63975.
- Glycyl-L-glutamine + H2O ⇌ L-glutamine + Glycine in the cytosol. Hydrolysis of Glycyl-L-glutamine (EC 3.4.11.23), encoded by SAG0049_RS119205 or QOR44_RS04050. MetaNetX MNXR63972.
- Glycyl-L-glutamate + H2O ⇌ L-glutamate + Glycine in the cytosol. Hydrolysis of Glycyl-L-glutamate (EC 3.4.11.23), encoded by SAG0049_RS119205 or QOR44_RS04050. MetaNetX MNXR63973.
- Glycylleucine + H2O ⇌ Glycine + L-leucine in the cytosol. Hydrolysis of Glycylleucine (EC 3.4.11.2), encoded by QOR44_RS04050 or SAG0049_RS119205. MetaNetX MNXR100349.
- Glycylphenylalanine + H2O ⇌ Glycine + L-phenylalanine in the cytosol. Hydrolysis of Glycylphenylalanine (EC 3.4.11.2), encoded by SAG0049_RS119205 or QOR44_RS04050. MetaNetX MNXR100357.
- Glycylproline + H2O ⇌ Glycine + L-proline in the cytosol. Hydrolysis of Prolylglycine (EC 3.4.13.18), encoded by QOR44_RS04050 or SAG0049_RS119205. MetaNetX MNXR100360.
- Glycyl-L-tyrosine + H2O ⇌ Glycine + L-tyrosine in the cytosol. Hydrolysis of Glycyl-L-tyrosine (EC 3.4.11.23), encoded by QOR44_RS04050 or SAG0049_RS119205. MetaNetX MNXR29607.
- Gly-Cys + H2O → L-cysteine + Glycine in the cytosol. Gly-Cys aminopeptidase, encoded by SAG0049_RS119205 or QOR44_RS04050. MetaNetX MNXR29604.

Genes: QOR44_RS04050, SAG0049_RS119205